Asul (TANG-Wentao/SRP_MetabolicModel): Purine metabolism
Organism: an organism or community that the file does not name
3 reactions and 2 genes.
The model file names no subsystems; reactions are grouped by the subsystem or pathway that their identifiers have in BiGG, VMH, KEGG or MetaCyc, so a group may be only a fragment of its pathway.

1. ATP phosphohydrolase (protein-secreting), EC 3.6.1.3, 3.6.4.8, 3.6.3.29, 3.6.4.2, 3.6.4.3, 3.6.3.42, 3.6.3.34, 3.6.3.47, 3.6.4.13, 3.6.3.55, 3.6.3.28, 3.6.3.7, 3.6.3.32, 3.6.3.35, 3.6.4.11, 3.6.3.31, 3.6.3.25, 3.6.3.40, 3.6.3.15, 3.6.3.51, 3.6.4.5, 3.6.4.9, 3.6.3.11, 3.6.3.43, 3.6.3.53, 3.6.3.48, 3.6.3.4, 3.6.1.8, 3.6.3.16, 3.6.3.10, 3.6.3.21, 3.6.3.38, 3.6.3.49, 3.6.3.8, 3.6.3.19, 3.6.3.9, 3.6.3.44, 3.6.4.6, 3.6.3.26, 3.6.3.2, 3.6.3.30, 3.6.1.5, 3.6.3.1, 3.6.3.3, 3.6.3.27, 3.6.4.12, 3.6.3.6, 3.6.3.14, 3.6.3.52, 3.6.3.5, 3.6.3.18, 3.6.3.33, 3.6.4.1, 3.6.3.50, 3.6.4.4, 3.6.3.37, 3.6.3.20, 3.6.3.22, 3.6.3.41, 3.6.3.54, 3.6.4.10, 3.6.3.24, 3.6.3.17, 3.6.4.7, 3.6.3.12, 3.6.3.23, 3.6.3.36, 3.6.3.39, 3.6.1.15, 3.6.3.46
   H2O + ATP → Phosphate + ADP + H+  (cytosol)
   Rhea 15184, 20855; KEGG R10531, R00086; MetaNetX MNXR96131, MNXR115582

2. ATP:AMP phosphotransferase, EC 2.7.4.3
   ATP + AMP + H+ ⇌ 2 ADP  (cytosol)
   Genes: ASULF_RS03525
   Rhea 12976; KEGG R00127; MetaNetX MNXR95450

3. ATP:sulfate adenylyltransferase, EC 2.7.7.4
   Sulfate + ATP ⇌ APS + PPi  (cytosol)
   Genes: ASULF_RS10305
   Rhea 18136; KEGG R00529; MetaNetX MNXR104240

Genes: ASULF_RS03525, ASULF_RS10305